One subsystem of Path2Models BMID000000140293, a genome-scale metabolic model of Cellvibrio japonicus (strain Ueda107): 2 reactions and 3 genes.
The model assigns no subsystems; reactions are grouped by the KEGG pathway of their KEGG reaction, so a group may be only a fragment of its pathway. Arrows are two-way because the pipeline did not curate directions.

1. L-tyrosine:2-oxoglutarate aminotransferase, EC 2.6.1.1, 2.6.1.5, 2.6.1.57, 2.6.1.9
   2-oxoglutarate + L-tyrosine zwitterion ⇌ 3-(4-hydroxyphenyl)pyruvate + L-glutamate  (intracellular)
   Genes: CJA_2895 or CJA_2901 or MetaCyc_GHIT_2886_MONOMER

2. L-Tyrosine:oxygen oxidoreductase (deaminating), EC 1.4.3.2
   H(+) + H2O + dioxygen + L-tyrosine zwitterion ⇌ H(+) + NH4(+) + 3-(4-hydroxyphenyl)pyruvate + hydrogen peroxide  (intracellular)
   Genes: CJA_2895 or CJA_2901

Genes: CJA_2895, CJA_2901, MetaCyc_GHIT_2886_MONOMER

Subsystem: Isoquinoline alkaloid biosynthesis